Biosynthesis of amino acids - Venturia canescens
KEGG pathway vcan01230
Organism: Venturia canescens (Eukaryotes > Animals > Insects > Hymenoptera)
Derived from the reference map by orthology, which does not show that the pathway is active here.
Class: Pathway map

Glycolysis, core module involving three-carbon compounds (module M00002, complete in this genome):
(1) Glycerone phosphate <=> D-Glyceraldehyde 3-phosphate. D-Glyceraldehyde 3-phosphate <=> Glycerone phosphate (R01015, EC 5.3.1.1). Catalysed by triosephosphate isomerase (TIM): Tpi (122419549).
(2) D-Glyceraldehyde 3-phosphate <=> 3-Phospho-D-glyceroyl phosphate. D-Glyceraldehyde 3-phosphate + Orthophosphate + NAD+ <=> 3-Phospho-D-glyceroyl phosphate + NADH + H+ (R01061, EC 1.2.1.12). Catalysed by glyceraldehyde 3-phosphate dehydrogenase (phosphorylating): 122407991, 122408346.
(3) 3-Phospho-D-glyceroyl phosphate <=> 3-Phospho-D-glycerate. ATP + 3-Phospho-D-glycerate <=> ADP + 3-Phospho-D-glyceroyl phosphate (R01512, EC 2.7.2.3). Catalysed by phosphoglycerate kinase: Pgk (122410608).
(4) 3-Phospho-D-glycerate <=> 2-Phospho-D-glycerate. 2-Phospho-D-glycerate <=> 3-Phospho-D-glycerate (R01518, EC 5.4.2.11). Catalysed by 2,3-bisphosphoglycerate-dependent phosphoglycerate mutase: Pglym78 (122410396).
(5) 2-Phospho-D-glycerate <=> Phosphoenolpyruvate. 2-Phospho-D-glycerate <=> Phosphoenolpyruvate + H2O (R00658, EC 4.2.1.11). Catalysed by enolase 1/2/3: Eno (122406960), 122417253.
(6) Phosphoenolpyruvate => Pyruvate. ATP + Pyruvate <=> ADP + Phosphoenolpyruvate (R00200, EC 2.7.1.40). Catalysed by pyruvate kinase: 122409657, 122410227.

Pentose phosphate pathway, non-oxidative phase, fructose-6P => ribose-5P (module M00007, complete in this genome):
(1) D-Fructose 6-phosphate + D-Glyceraldehyde 3-phosphate <=> D-Erythrose 4-phosphate + D-Xylulose 5-phosphate (R01067, EC 2.2.1.1). Catalysed by transketolase: 122414755.
(2) D-Erythrose 4-phosphate + D-Fructose 6-phosphate <=> Sedoheptulose 7-phosphate + D-Glyceraldehyde 3-phosphate. Sedoheptulose 7-phosphate + D-Glyceraldehyde 3-phosphate <=> D-Erythrose 4-phosphate + D-Fructose 6-phosphate (R08575, EC 2.2.1.2). Catalysed by transaldolase: Taldo (122407273).
(3) Sedoheptulose 7-phosphate + D-Glyceraldehyde 3-phosphate <=> D-Ribose 5-phosphate + D-Xylulose 5-phosphate (R01641, EC 2.2.1.1). Catalysed by transketolase: 122414755.
(4) D-Xylulose 5-phosphate <=> D-Ribulose 5-phosphate. D-Ribulose 5-phosphate <=> D-Xylulose 5-phosphate (R01529, EC 5.1.3.1). Catalysed by ribulose-phosphate 3-epimerase: Rpe (122419078).
(5) D-Ribulose 5-phosphate <=> D-Ribose 5-phosphate. D-Ribose 5-phosphate <=> D-Ribulose 5-phosphate (R01056, EC 5.3.1.6). Catalysed by ribose 5-phosphate isomerase A: Rpi (122409140).

Citrate cycle, first carbon oxidation, oxaloacetate => 2-oxoglutarate (module M00010, complete in this genome):
(1) Oxaloacetate + Acetyl-CoA => Citrate. Citrate + CoA <=> Acetyl-CoA + H2O + Oxaloacetate (R00351, EC 2.3.3.1). Catalysed by citrate synthase: 122406304, kdn (122418936).
(2) Citrate => Isocitrate. Citrate <=> cis-Aconitate + H2O (R01325, EC 4.2.1.3). Catalysed by aconitate hydratase: 122406273, 122414368. Then: Isocitrate <=> cis-Aconitate + H2O (R01900, EC 4.2.1.3). Catalysed by aconitate hydratase: 122406273, 122414368. Alternatively: Citrate <=> Isocitrate (R01324, EC 4.2.1.3). Catalysed by aconitate hydratase: 122406273, 122414368.
(3) Isocitrate => 2-Oxoglutarate. Isocitrate + NADP+ <=> Oxalosuccinate + NADPH + H+ (R01899, EC 1.1.1.42). Catalysed by isocitrate dehydrogenase: Idh (122409991). Then: Oxalosuccinate <=> 2-Oxoglutarate + CO2 (R00268, EC 1.1.1.42). Catalysed by isocitrate dehydrogenase: Idh. Alternatively: Isocitrate + NADP+ <=> 2-Oxoglutarate + CO2 + NADPH + H+ (R00267, EC 1.1.1.42). Catalysed by isocitrate dehydrogenase: Idh. Alternatively: Isocitrate + NAD+ <=> 2-Oxoglutarate + CO2 + NADH + H+ (R00709, EC 1.1.1.41). Catalysed by isocitrate dehydrogenase (NAD+): Idh3b (122406425), Idh3a (122412134), Idh3g (122417058).

Serine biosynthesis, glycerate-3P => serine (module M00020, complete in this genome):
(1) 3-Phospho-D-glycerate <=> 3-Phosphonooxypyruvate. 3-Phospho-D-glycerate + NAD+ <=> 3-Phosphonooxypyruvate + NADH + H+ (R01513, EC 1.1.1.95). Catalysed by D-3-phosphoglycerate dehydrogenase / 2-oxoglutarate reductase: 122409868.
(2) 3-Phosphonooxypyruvate <=> O-Phospho-L-serine. O-Phospho-L-serine + 2-Oxoglutarate <=> 3-Phosphonooxypyruvate + L-Glutamate (R04173, EC 2.6.1.52). Catalysed by phosphoserine aminotransferase: 122410229.
(3) O-Phospho-L-serine => L-Serine. O-Phospho-L-serine + H2O <=> L-Serine + Orthophosphate (R00582, EC 3.1.3.3). Catalysed by phosphoserine phosphatase: aay (122409196).

Proline biosynthesis, glutamate => proline (module M00015, complete in this genome):
(1) L-Glutamate => L-Glutamyl 5-phosphate. ATP + L-Glutamate <=> ADP + L-Glutamyl 5-phosphate (R00239, EC 2.7.2.11). Catalysed by delta-1-pyrroline-5-carboxylate synthetase: P5CS (122405994).
(2) L-Glutamyl 5-phosphate => L-Glutamate 5-semialdehyde. L-Glutamate 5-semialdehyde + Orthophosphate + NADP+ <=> L-Glutamyl 5-phosphate + NADPH + H+ (R03313, EC 1.2.1.41). Catalysed by delta-1-pyrroline-5-carboxylate synthetase: P5CS.
(3) L-Glutamate 5-semialdehyde => (S)-1-Pyrroline-5-carboxylate. L-Glutamate 5-semialdehyde <=> (S)-1-Pyrroline-5-carboxylate + H2O (R03314). Non-enzymatic.
(4) (S)-1-Pyrroline-5-carboxylate => L-Proline. L-Proline + NADP+ <=> (S)-1-Pyrroline-5-carboxylate + NADPH + H+ (R01251, EC 1.5.1.2). Catalysed by pyrroline-5-carboxylate reductase: P5cr (122408248), 122409544.

Cysteine biosynthesis, homocysteine + serine => cysteine (module M00338, complete in this genome):
(1) L-Serine + L-Homocysteine => L-Cystathionine. L-Serine + L-Homocysteine <=> L-Cystathionine + H2O (R01290, EC 4.2.1.22). Catalysed by cystathionine beta-synthase: Cbs (122410404).
(2) L-Cystathionine => L-Cysteine. L-Cystathionine + H2O <=> L-Cysteine + Ammonia + 2-Oxobutanoate (R01001, EC 4.4.1.1). Catalysed by cystathionine gamma-lyase: Cth (122417203).

Urea cycle (module M00029, partly present):
(1) Ammonia => Carbamoyl phosphate. Reaction R00149. No gene is listed for this step.
(2) Carbamoyl phosphate + L-Ornithine => L-Citrulline. Reaction R01398. No gene is listed for this step.
(3) L-Citrulline + L-Aspartate => N-(L-Arginino)succinate. ATP + L-Citrulline + L-Aspartate <=> AMP + Diphosphate + N-(L-Arginino)succinate (R01954, EC 6.3.4.5). Catalysed by argininosuccinate synthase: Ass (122410492).
(4) N-(L-Arginino)succinate => L-Arginine + Fumarate. N-(L-Arginino)succinate <=> Fumarate + L-Arginine (R01086, EC 4.3.2.1). Catalysed by argininosuccinate lyase: Argl (122409974).
(5) L-Arginine => L-Ornithine + Urea. L-Arginine + H2O <=> L-Ornithine + Urea (R00551, EC 3.5.3.1). Catalysed by arginase: arg (122415605).

Further reactions:
  3-Methyl-2-oxobutanoic acid <=> L-Valine. L-Valine + 2-Oxoglutarate <=> 3-Methyl-2-oxobutanoic acid + L-Glutamate (R01214, EC 2.6.1.42). Catalysed by branched-chain amino acid aminotransferase: Bcat (122406159).
  (S)-3-Methyl-2-oxopentanoic acid <=> L-Isoleucine. L-Isoleucine + 2-Oxoglutarate <=> (S)-3-Methyl-2-oxopentanoic acid + L-Glutamate (R02199, EC 2.6.1.42). Catalysed by branched-chain amino acid aminotransferase: Bcat.
  L-Threonine => 2-Oxobutanoate. L-Threonine <=> 2-Oxobutanoate + Ammonia (R00996, EC 4.3.1.19). Catalysed by threonine dehydratase: Srr (122409493).
  L-Methionine => S-Adenosyl-L-methionine. Orthophosphate + Diphosphate + S-Adenosyl-L-methionine <=> ATP + L-Methionine + H2O (R00177, EC 2.5.1.6). Catalysed by S-adenosylmethionine synthetase: Sam-S (122411418).
  N-Acetylornithine => L-Ornithine. N-Acetylornithine + H2O <=> Acetate + L-Ornithine (R00669, EC 3.5.1.14). Catalysed by aminoacylase: 122418867.
  D-Fructose 6-phosphate <=> D-Fructose 1,6-bisphosphate. ATP + D-Fructose 6-phosphate <=> ADP + D-Fructose 1,6-bisphosphate (R00756, EC 2.7.1.11). Catalysed by 6-phosphofructokinase 1: Pfk (122415747).
  D-Fructose 1,6-bisphosphate <=> D-Glyceraldehyde 3-phosphate. D-Fructose 1,6-bisphosphate <=> Glycerone phosphate + D-Glyceraldehyde 3-phosphate (R01068, EC 4.1.2.13). Catalysed by fructose-bisphosphate aldolase, class I: Ald1 (122405834), 122406305.
  Phenylpyruvate => L-Phenylalanine. L-Phenylalanine + 2-Oxoglutarate <=> Phenylpyruvate + L-Glutamate (R00694, EC 2.6.1.1). Catalysed by aspartate aminotransferase, cytoplasmic: Got1 (122419235); aspartate aminotransferase, mitochondrial: Got2 (122411481).
  3-(4-Hydroxyphenyl)pyruvate => L-Tyrosine. L-Tyrosine + 2-Oxoglutarate <=> 3-(4-Hydroxyphenyl)pyruvate + L-Glutamate (R00734, EC 2.6.1.1). Catalysed by aspartate aminotransferase, cytoplasmic: Got1; aspartate aminotransferase, mitochondrial: Got2.
  D-Ribose 5-phosphate => 5-Phospho-alpha-D-ribose 1-diphosphate. ATP + D-Ribose 5-phosphate <=> AMP + 5-Phospho-alpha-D-ribose 1-diphosphate (R01049, EC 2.7.6.1). Catalysed by ribose-phosphate pyrophosphokinase: Prps (122416876).
  Pyruvate => Oxaloacetate. ATP + Pyruvate + HCO3- <=> ADP + Orthophosphate + Oxaloacetate (R00344, EC 6.4.1.1). Catalysed by pyruvate carboxylase: PCB (122415740).
  L-Aspartate <=> Oxaloacetate. L-Aspartate + 2-Oxoglutarate <=> Oxaloacetate + L-Glutamate (R00355, EC 2.6.1.1). Catalysed by aspartate aminotransferase, cytoplasmic: Got1; aspartate aminotransferase, mitochondrial: Got2.
  L-Aspartate => L-Asparagine. ATP + L-Aspartate + L-Glutamine + H2O <=> AMP + Diphosphate + L-Asparagine + L-Glutamate (R00578, EC 6.3.5.4). Catalysed by asparagine synthase (glutamine-hydrolysing): AsnS (122409722).
  L-Glutamate => L-Glutamine. ATP + L-Glutamate + Ammonia <=> ADP + Orthophosphate + L-Glutamine (R00253, EC 6.3.1.2). Catalysed by glutamine synthetase: Gs2 (122417193).
  L-Threonine <=> Glycine. L-Threonine <=> Glycine + Acetaldehyde (R00751, EC 4.1.2.48). Catalysed by threonine aldolase: 122413706.
  Glycine <=> L-Serine. 5,10-Methylenetetrahydrofolate + Glycine + H2O <=> Tetrahydrofolate + L-Serine (R00945, EC 2.1.2.1). Catalysed by glycine hydroxymethyltransferase: Shmt (122414726).
  L-Serine => Pyruvate. L-Serine <=> Pyruvate + Ammonia (R00220, EC 4.3.1.19). Catalysed by threonine dehydratase: Srr.
  2-Oxoglutarate <=> L-Glutamate. L-Alanine + 2-Oxoglutarate <=> Pyruvate + L-Glutamate (R00258, EC 2.6.1.2). Catalysed by alanine transaminase: 122414049.
  (S)-1-Pyrroline-5-carboxylate => L-Proline. L-Proline + NAD+ <=> (S)-1-Pyrroline-5-carboxylate + NADH + H+ (R01248, EC 1.5.1.2). Catalysed by pyrroline-5-carboxylate reductase: P5cr, 122409544.
  L-Phenylalanine => L-Tyrosine. Tetrahydrobiopterin + L-Phenylalanine + Oxygen <=> Dihydrobiopterin + L-Tyrosine + H2O (R01795, EC 1.14.16.1). Catalysed by phenylalanine-4-hydroxylase: Hn (122411861).
  L-Leucine <=> 4-Methyl-2-oxopentanoate. L-Leucine + 2-Oxoglutarate <=> 4-Methyl-2-oxopentanoate + L-Glutamate (R01090, EC 2.6.1.42). Catalysed by branched-chain amino acid aminotransferase: Bcat.

Other genes on the map:
  122411181: glutamate synthase [NADH] isoform X1 [K00264; EC 1.4.1.14]

Modules complete in this genome:
  Serine biosynthesis, glycerate-3P => serine (M00020)
  Cysteine biosynthesis, homocysteine + serine => cysteine (M00338)
  Citrate cycle, first carbon oxidation, oxaloacetate => 2-oxoglutarate (M00010)
  Glycolysis, core module involving three-carbon compounds (M00002)
  PRPP biosynthesis, ribose-5P => PRPP (M00005)
  Pentose phosphate pathway, non-oxidative phase, fructose-6P => ribose-5P (M00007)
  Proline biosynthesis, glutamate => proline (M00015)
